One subsystem of Path2Models BMID000000141959, a genome-scale metabolic model of Hyphomonas neptunium (strain ATCC 15444): 7 reactions and 28 genes.
The model assigns no subsystems; reactions are grouped by the KEGG pathway of their KEGG reaction, so a group may be only a fragment of its pathway. Arrows are two-way because the pipeline did not curate directions.

- H2O + crotonoyl-CoA(4-) <-> (S)-3-hydroxybutanoyl-CoA(4-) in the intracellular. (S)-3-Hydroxybutanoyl-CoA hydro-lyase (EC 4.2.1.-, 4.2.1.116, 4.2.1.17, 4.2.1.55), encoded by HNE_0672 or HNE_0907 or HNE_0981 or HNE_2777 or HNE_3284 or MetaCyc_GI69_907_MONOMER or MetaCyc_GI69_937_MONOMER or MetaCyc_GI69_981_MONOMER or MetaCyc_GI69_1107_MONOMER or MetaCyc_GI69_1182_MONOMER or MetaCyc_GI69_1282_MONOMER or MetaCyc_GI69_2017_MONOMER or MetaCyc_GI69_2167_MONOMER or MetaCyc_GI69_2444_MONOMER or MetaCyc_GI69_2750_MONOMER or MetaCyc_GI69_2778_MONOMER or MetaCyc_GI69_3285_MONOMER.
- CoA + 3-hydroxy-5- oxohexanoyl-CoA <-> acetyl-CoA(4-) + (S)-3-hydroxybutanoyl-CoA(4-) in the intracellular. R07833 (EC 2.3.1.-), encoded by HNE_0336 or HNE_2072.
- H2O + 4-nitrophenyl phosphate <-> H(+) + 4-nitrophenolate + phosphate in the intracellular. 4-Nitrophenyl phosphate phosphohydrolase (EC 3.1.3.1, 3.1.3.2, 3.1.3.41), encoded by HNE_0308 or HNE_1260 or HNE_2455 or HNE_3483 or HNE_3501.
- 3 H(+) + NADH(2-) + anthranilate + dioxygen <-> CO(2) + NH4(+) + catechol + NAD(+) in the intracellular. Anthranilate,NADH:oxygen oxidoreductase (1,2-hydroxylating, deaminating, decarboxylating) (EC 1.14.12.1), encoded by HNE_1888.
- 3 H(+) + anthranilate + dioxygen + NADPH <-> CO(2) + NH4(+) + catechol + NADP(+) in the intracellular. Anthranilate,NADPH:oxygen oxidoreductase (1,2-hydroxylating, deaminating, decarboxylating) (EC 1.14.12.1), encoded by HNE_1888.
- H2O + benzamide <-> NH4(+) + benzoate in the intracellular. Acylamide aminohydrolase (EC 3.5.1.13, 3.5.1.4, 3.5.5.1), encoded by HNE_1334.
- H2O + 4-sulfomuconolactone <-> H(+) + maleylacetate + HSO(3)(-) in the intracellular. R05420 (EC 3.1.1.-, 3.1.1.92), encoded by HNE_0166 or HNE_2023.

Genes: HNE_0672, HNE_0907, HNE_0981, HNE_2777, HNE_3284, MetaCyc_GI69_907_MONOMER, MetaCyc_GI69_937_MONOMER, MetaCyc_GI69_981_MONOMER, MetaCyc_GI69_1107_MONOMER, MetaCyc_GI69_1182_MONOMER, MetaCyc_GI69_1282_MONOMER, MetaCyc_GI69_2017_MONOMER, MetaCyc_GI69_2167_MONOMER, MetaCyc_GI69_2444_MONOMER, MetaCyc_GI69_2750_MONOMER, MetaCyc_GI69_2778_MONOMER, MetaCyc_GI69_3285_MONOMER, HNE_0308, HNE_1260, HNE_2455, HNE_3483, HNE_3501, HNE_1888, HNE_1334, HNE_0336, HNE_2072, HNE_0166, HNE_2023

Subsystem: Aminobenzoate degradation